L-ornithine biosynthesis I in an organism or community that the file does not name
Subsystem of B_longum_NCC2705 (cumbof/muODE), a genome-scale metabolic model of an organism or community that the file does not name. It holds 4 reactions and 5 genes.

1. N2-Acetyl-L-ornithine:2-oxoglutarate aminotransferase, EC 2.6.1.11
   2-Oxoglutarate + N-Acetylornithine <=> L-Glutamate + 2-Acetamido-5-oxopentanoate  (cytosol)
   Genes: NC_004307_2_757
   KEGG R02283; MetaNetX MNXR95388

2. Acetyl-CoA:L-glutamate N-acetyltransferase, EC 2.3.1.1
   L-Glutamate + Acetyl-CoA => H+ + CoA + N-Acetyl-L-glutamate  (cytosol)
   Genes: NC_004307_2_753 or NC_004307_2_759
   KEGG R00259; MetaNetX MNXR95259

3. ATP:N-acetyl-L-glutamate 5-phosphotransferase, EC 2.7.2.8
   ATP + N-Acetyl-L-glutamate <=> ADP + n-acetylglutamyl-phosphate  (cytosol)
   Genes: NC_004307_2_758
   KEGG R02649; MetaNetX MNXR95256

4. N-acetyl-L-glutamate-5-semialdehyde:NADP+ 5-oxidoreductase (phosphrylating), EC 1.2.1.38
   Phosphate + NADP + 2-Acetamido-5-oxopentanoate <=> H+ + NADPH + n-acetylglutamyl-phosphate  (cytosol)
   Genes: NC_004307_2_760
   KEGG R03443; MetaNetX MNXR95530

Genes: NC_004307_2_753, NC_004307_2_759, NC_004307_2_757, NC_004307_2_758, NC_004307_2_760